One subsystem of AGORA2 Staphylococcus aureus M0529, a genome-scale metabolic model of Staphylococcus aureus M0529, version 2.01: 33 reactions and 33 genes.

1. 6-phospho-beta-glucosidase, EC 3.2.1.86
   H2O + Salicin 6-phosphate → 2-(Hydroxymethyl)phenol + D-Glucose 6-phosphate  (cytosol)
   Genes: U5E_RS08920
   MetaNetX MNXR68225

2. alpha-D-Glucose 6-phosphate ketol-isomerase, EC 5.3.1.9
   D-Glucose 6-phosphate ⇌ beta-D-glucose 6-phosphate  (cytosol)
   Genes: U5E_RS12200
   MetaNetX MNXR69084

3. beta-D-Glucose 6-phosphate ketol-isomerase, EC 5.3.1.9
   beta-D-glucose 6-phosphate ⇌ D-Fructose 6-phosphate  (cytosol)
   Genes: U5E_RS12200
   MetaNetX MNXR82946

4. Phosphofructokinase, EC 2.7.1.11
   ATP + D-Fructose 6-phosphate → ADP + D-Fructose 1,6-bisphosphate + H+  (cytosol)
   Genes: 1158462.3.2425_22.peg
   MetaNetX MNXR102507

5. Fructose-Bisphosphate Aldolase, EC 4.1.2.13
   D-Fructose 1,6-bisphosphate ⇌ Dihydroxyacetone phosphate + Glyceraldehyde 3-phosphate  (cytosol)
   Genes: 1158462.3.134_5.peg or 1158462.3.609_4.peg
   Rhea 14732; KEGG R01068; MetaNetX MNXR99459

6. Triose-Phosphate Isomerase, EC 5.3.1.1
   Dihydroxyacetone phosphate ⇌ Glyceraldehyde 3-phosphate  (cytosol)
   Genes: 1158462.3.1449_45.peg
   KEGG R01015; MetaNetX MNXR104918

7. Glyceraldehyde-3-Phosphate Dehydrogenase, EC 1.2.1.12, 1.2.1.59
   Glyceraldehyde 3-phosphate + NAD+ + phosphate ⇌ 3-Phospho-D-glyceroyl phosphate + H+ + NADH  (cytosol)
   Rhea 10303; KEGG R01061; MetaNetX MNXR100040

8. Acylphosphatase, EC 3.6.1.7
   3-Phospho-D-glyceroyl phosphate + H2O → 3-Phospho-D-glycerate + H+ + phosphate  (cytosol)
   Genes: U5E_RS14450
   KEGG R01515; MetaNetX MNXR95410

9. Phosphoglycerate Kinase, EC 2.7.2.3
   3-Phospho-D-glycerate + ATP ⇌ 3-Phospho-D-glyceroyl phosphate + ADP  (cytosol)
   Genes: 1158462.3.1448_30.peg
   Rhea 14804; KEGG R01512; MetaNetX MNXR102538

10. D-Glyceraldehyde-3-phosphate:NADP+ oxidoreductase(phosphorylating), EC 1.2.1.13, 1.2.1.59
   Glyceraldehyde 3-phosphate + NADP+ + phosphate ⇌ 3-Phospho-D-glyceroyl phosphate + H+ + NADPH  (cytosol)
   Genes: 1158462.3.2414_15.peg or 1158462.3.2649_12.peg
   MetaNetX MNXR50925

11. Phosphoglycerate Mutase, EC 5.4.2.1, 5.4.2.11, 5.4.2.12
   D-Glycerate 2-phosphate ⇌ 3-Phospho-D-glycerate  (cytosol)
   Genes: 1158462.3.1450_34.peg or 1158462.3.422_33.peg
   Rhea 15904; KEGG R01518; MetaNetX MNXR102547

12. Fructose-Bisphosphatase, EC 3.1.3.11
   D-Fructose 1,6-bisphosphate + H2O → D-Fructose 6-phosphate + phosphate  (cytosol)
   Genes: 1158462.3.518_9.peg
   MetaNetX MNXR99465

13. Glucose-6-Phosphate Isomerase, EC 5.3.1.9
   D-Glucose 6-phosphate ⇌ D-Fructose 6-phosphate  (cytosol)
   Genes: 1158462.3.1614_27.peg
   MetaNetX MNXR102535

14. Phosphoglucomutase, EC 5.4.2.2, 5.4.2.5, 5.4.2.8
   D-Glucose 1-phosphate ⇌ D-Glucose 6-phosphate  (cytosol)
   KEGG R08639; MetaNetX MNXR102548

15. Salicin 6 phosphate glucohydrolase, EC 3.2.1.86
   H2O + Salicin 6-phosphate → 2-(Hydroxymethyl)phenol + beta-D-glucose 6-phosphate  (cytosol)
   Genes: U5E_RS08920
   MetaNetX MNXR54928

16. Arbutin 6-phosphate glucohydrolase, EC 3.2.1.86
   Arbutin 6-phosphate + H2O → D-Glucose 6-phosphate + Hydroquinone  (cytosol)
   Genes: U5E_RS08920
   MetaNetX MNXR80352

17. Arbutin 6-phosphate glucohydrolase, EC 3.2.1.86
   Arbutin 6-phosphate + H2O → beta-D-glucose 6-phosphate + Hydroquinone  (cytosol)
   Genes: U5E_RS08920
   MetaNetX MNXR79708

18. alcohol dehydrogenase (ethanol), EC 1.1.1.1, 1.1.1.71
   Ethanol + NAD+ ⇌ Acetaldehyde + H+ + NADH  (cytosol)
   Genes: U5E_RS10545 or U5E_RS08340
   Rhea 25293; KEGG R00754; MetaNetX MNXR95725

19. Aldehyde Dehydrogenase (Acetaldehyde, NAD), EC 1.2.1.3, 1.2.1.5
   Acetaldehyde + H2O + NAD+ → Acetate + 2 H+ + NADH  (cytosol)
   Genes: U5E_RS04785 or U5E_RS17485
   Rhea 25297; KEGG R00710; MetaNetX MNXR95749

20. Acetyl Coenzyme A Synthetase, EC 6.2.1.1
   Acetate + ATP + CoA → Acetyl-CoA + AMP + Diphosphate  (cytosol)
   Genes: U5E_RS16365
   Rhea 23179; KEGG R00235; MetaNetX MNXR95413

21. pyruvate dehydrogenase (dihydrolipoamide) reversible, EC 2.3.1.12
   S-Acetyldihydrolipoamide + CoA ⇌ Acetyl-CoA + dihydrolipoamide  (cytosol)
   Genes: U5E_RS12845
   MetaNetX MNXR55828

22. pyruvate dehydrogenase (dihydrolipoamide dehydrogenase), EC 1.8.1.4
   dihydrolipoamide + NAD+ → H+ + lipoamide + NADH  (cytosol)
   Genes: U5E_RS15330 or U5E_RS12850 or U5E_RS10490
   MetaNetX MNXR55548

23. Thiamin diphosphate carboxylase
   Acetaldehyde + Thiamine diphosphate ⇌ Hydroxy ethyl Thiamin diphosphate  (cytosol)
   Genes: U5E_RS08535
   MetaNetX MNXR73687

24. aldehyde dehydrogenase D glyceraldehyde NAD
   D-Glyceraldehyde + H2O + NAD+ → D-glycerate + 2 H+ + NADH  (cytosol)
   Genes: U5E_RS17485 or U5E_RS04785

25. 6-phospho-beta-glucosidase, EC 3.2.1.86
   6-Phospho-beta-D-glucosyl-(1,4)-D-glucose + H2O → D-Glucose 6-phosphate + D-glucose  (cytosol)
   Genes: U5E_RS08920
   MetaNetX MNXR93692

26. aldose 1-epimerase (glucose), reversible, EC 5.1.3.3
   beta D-glucose ⇌ D-glucose  (cytosol)
   Genes: U5E_RS05845
   MetaNetX MNXR93728

27. Hexokinase (D-Glucose:ATP), EC 2.7.1.1, 2.7.1.2
   ATP + D-glucose → ADP + D-Glucose 6-phosphate + H+  (cytosol)
   Genes: U5E_RS15470
   Rhea 17828; KEGG R00299; MetaNetX MNXR100612

28. Enolase, EC 4.2.1.11
   D-Glycerate 2-phosphate ⇌ H2O + Phosphoenolpyruvate  (cytosol)
   Genes: 1158462.3.1451_3.peg
   Rhea 10167; KEGG R00658; MetaNetX MNXR97932

29. Pyruvate Kinase, EC 2.7.1.40
   ADP + H+ + Phosphoenolpyruvate → ATP + Pyruvate  (cytosol)
   Genes: 1158462.3.2424_36.peg
   Rhea 18160; KEGG R00200; MetaNetX MNXR103371

30. L-Lactate Dehydrogenase, EC 1.1.1.27
   L-lactate + NAD+ ⇌ H+ + NADH + Pyruvate  (cytosol)
   Genes: U5E_RS07130 or U5E_RS08795
   Rhea 23447; KEGG R00703; MetaNetX MNXR101040

31. fructose-1-phosphate kinase, EC 2.7.1.56
   ATP + D-Fructose 1-phosphate → ADP + D-Fructose 1,6-bisphosphate + H+  (cytosol)
   Genes: U5E_RS11010 and U5E_RS05155
   MetaNetX MNXR2301

32. ATPD-glucose 6-phosphotransferase, EC 2.7.1.1
   ATP + beta D-glucose → ADP + beta-D-glucose 6-phosphate + H+  (cytosol)
   Genes: U5E_RS15470
   MetaNetX MNXR5673

33. Phosphofructokinase, EC 2.7.1.11
   ATP + D-Tagatose 6-phosphate → ADP + H+ + D-Tagatose 1,6-biphosphate  (cytosol)
   Genes: (U5E_RS05155 and U5E_RS11010) or U5E_RS16195
   MetaNetX MNXR4173

Genes: U5E_RS08920, U5E_RS16365, U5E_RS14450, U5E_RS10545, U5E_RS08340, U5E_RS04785, U5E_RS17485, 1158462.3.1451_3.peg, 1158462.3.134_5.peg, 1158462.3.609_4.peg, 1158462.3.518_9.peg, U5E_RS11010, U5E_RS05155, U5E_RS12200, U5E_RS05845, 1158462.3.2414_15.peg, 1158462.3.2649_12.peg, U5E_RS15470, U5E_RS07130, U5E_RS08795, U5E_RS12845, U5E_RS15330, U5E_RS12850, U5E_RS10490, 1158462.3.2425_22.peg, U5E_RS16195, 1158462.3.1614_27.peg, 1158462.3.1448_30.peg, 1158462.3.1450_34.peg, 1158462.3.422_33.peg, 1158462.3.2424_36.peg, U5E_RS08535, 1158462.3.1449_45.peg

Subsystem: Glycolysis/gluconeogenesis